Pathway: Biosynthesis of secondary metabolites - Sphingopyxis fribergensis (part 2 of 3)
KEGG pathway sphk01110
Organism: Sphingopyxis fribergensis (Prokaryotes > Bacteria > Alphaproteobacteria > Sphingopyxis)
The steps and any description are KEGG's general ones. This genome's genes are matched to them by orthology.

## Ubiquinone biosynthesis, prokaryotes, chorismate (+ polyprenyl-PP) => ubiquinol (module M00117, partly present)
Step 5: 2-Polyprenyl-6-hydroxyphenol <=> 2-Polyprenyl-6-methoxyphenol. 2-Polyprenyl-6-hydroxyphenol + S-Adenosyl-L-methionine <=> 2-Polyprenyl-6-methoxyphenol + S-Adenosyl-L-homocysteine (R08769, EC 2.1.1.222). Catalysed by 2-polyprenyl-6-hydroxyphenyl methylase / 3-demethylubiquinone-9 3-methyltransferase: SKP52_14355.
Step 6: 2-Polyprenyl-6-methoxyphenol <=> 2-Methoxy-6-all-trans-polyprenyl-1,4-benzoquinol. 2-Polyprenyl-6-methoxyphenol + Oxygen <=> 2-Methoxy-6-all-trans-polyprenyl-1,4-benzoquinol + H2O (R12658, EC 1.14.13.-). Catalysed by 2-octaprenyl-6-methoxyphenol hydroxylase: SKP52_22065.
Step 7: 2-Methoxy-6-all-trans-polyprenyl-1,4-benzoquinol <=> 5-Methoxy-2-methyl-3-(all-trans-polyprenyl)benzene-1,4-diol. S-Adenosyl-L-methionine + 2-Methoxy-6-all-trans-polyprenyl-1,4-benzoquinol <=> S-Adenosyl-L-homocysteine + 5-Methoxy-2-methyl-3-(all-trans-polyprenyl)benzene-1,4-diol (R09737, EC 2.1.1.201). Catalysed by demethylmenaquinone methyltransferase / 2-methoxy-6-polyprenyl-1,4-benzoquinol methylase: ubiE (SKP52_23695).
Step 8: 5-Methoxy-2-methyl-3-(all-trans-polyprenyl)benzene-1,4-diol <=> 3-Demethylubiquinol. 5-Methoxy-2-methyl-3-(all-trans-polyprenyl)benzene-1,4-diol + Reduced acceptor + Oxygen <=> 3-Demethylubiquinol + Acceptor + H2O (R12067, EC 1.14.99.60). Catalysed by 3-demethoxyubiquinol 3-hydroxylase: SKP52_17100.
Step 9: 3-Demethylubiquinol <=> Ubiquinol. S-Adenosyl-L-methionine + 3-Demethylubiquinol <=> S-Adenosyl-L-homocysteine + Ubiquinol (R12657, EC 2.1.1.64). Catalysed by 2-polyprenyl-6-hydroxyphenyl methylase / 3-demethylubiquinone-9 3-methyltransferase: SKP52_14355.

## Ornithine-ammonia cycle (module M00978, partly present)
Step 1: Ammonia <=> L-Glutamine. ATP + L-Glutamate + Ammonia <=> ADP + Orthophosphate + L-Glutamine (R00253, EC 6.3.1.2). Catalysed by glutamine synthetase: SKP52_09540, SKP52_09555, glnA (SKP52_17910).
Step 2: L-Glutamine <=> Carbamoyl phosphate. 2 ATP + L-Glutamine + HCO3- + H2O <=> 2 ADP + Orthophosphate + L-Glutamate + Carbamoyl phosphate (R00575, EC 6.3.5.5). Catalysed by carbamoyl-phosphate synthase large subunit: carB (SKP52_15520); carbamoyl-phosphate synthase small subunit: carA (SKP52_15525).
Step 3: Carbamoyl phosphate <=> L-Citrulline. Carbamoyl phosphate + L-Ornithine <=> Orthophosphate + L-Citrulline (R01398, EC 2.1.3.3). Catalysed by ornithine carbamoyltransferase: argF (SKP52_07715).
Step 4: L-Citrulline <=> N-(L-Arginino)succinate. ATP + L-Citrulline + L-Aspartate <=> AMP + Diphosphate + N-(L-Arginino)succinate (R01954, EC 6.3.4.5). Catalysed by argininosuccinate synthase: argG (SKP52_04620).
Step 5: N-(L-Arginino)succinate <=> L-Arginine. N-(L-Arginino)succinate <=> Fumarate + L-Arginine (R01086, EC 4.3.2.1). Catalysed by argininosuccinate lyase: argH (SKP52_16775).
Step 6: L-Arginine <=> CO2 + Ammonia. Reaction R13308. No gene is listed for this step.

## Phenylalanine biosynthesis, chorismate => phenylpyruvate => phenylalanine (module M00024, partly present)
Step 1: Chorismate <=> Prephenate (R01715, EC 5.4.99.5). Catalysed by chorismate mutase: SKP52_07135.
Step 2: Prephenate <=> Phenylpyruvate. Prephenate <=> Phenylpyruvate + H2O + CO2 (R01373, EC 4.2.1.51). Catalysed by prephenate dehydratase: SKP52_04765.
Step 3: Phenylpyruvate <=> L-Phenylalanine. L-Phenylalanine + 2-Oxoglutarate <=> Phenylpyruvate + L-Glutamate (R00694, EC 2.6.1.1, 2.6.1.9). Catalysed by aspartate aminotransferase: aatA (SKP52_17765); histidinol-phosphate aminotransferase: hisC.

## Pantothenate biosynthesis, valine/L-aspartate => pantothenate (module M00119, partly present)
Step 1: L-Valine <=> 3-Methyl-2-oxobutanoic acid. Reaction R01214 (ilvE), as in step 5 of module M00019.
Step 2: 3-Methyl-2-oxobutanoic acid <=> 2-Dehydropantoate. 5,10-Methylenetetrahydrofolate + 3-Methyl-2-oxobutanoic acid + H2O <=> Tetrahydrofolate + 2-Dehydropantoate (R01226, EC 2.1.2.11). Catalysed by 3-methyl-2-oxobutanoate hydroxymethyltransferase: panB (SKP52_03485).
Step 3: 2-Dehydropantoate <=> (R)-Pantoate. Reaction R02472. No gene is listed for this step.
Step 4: New starting compound: L-Aspartate <=> beta-Alanine. Reaction R00489. No gene is listed for this step.
Step 5: (R)-Pantoate + beta-Alanine <=> Pantothenate. ATP + (R)-Pantoate + beta-Alanine <=> AMP + Diphosphate + Pantothenate (R02473, EC 6.3.2.1). Catalysed by pantoate--beta-alanine ligase: panC (SKP52_21165).

## C10-C20 isoprenoid biosynthesis, bacteria (module M00364, partly present)
Step 1: Dimethylallyl diphosphate + Isopentenyl diphosphate <=> Geranyl diphosphate. Dimethylallyl diphosphate + Isopentenyl diphosphate <=> Diphosphate + Geranyl diphosphate (R01658, EC 2.5.1.1). Catalysed by farnesyl diphosphate synthase: SKP52_03550.
Step 2: Geranyl diphosphate + Isopentenyl diphosphate <=> trans,trans-Farnesyl diphosphate. Geranyl diphosphate + Isopentenyl diphosphate <=> Diphosphate + trans,trans-Farnesyl diphosphate (R02003, EC 2.5.1.10). Catalysed by farnesyl diphosphate synthase: SKP52_03550.
Step 3: trans,trans-Farnesyl diphosphate + Isopentenyl diphosphate <=> Geranylgeranyl diphosphate. Reaction R02061. No gene is listed for this step.

## dTDP-L-Rha biosynthesis, Glc-1P => dTDP-L-Rha (module M00793, partly present)
Step 1: D-Glucose 1-phosphate <=> dTDP-glucose. dTTP + D-Glucose 1-phosphate <=> Diphosphate + dTDP-glucose (R02328, EC 2.7.7.24). Catalysed by glucose-1-phosphate thymidylyltransferase: rmlA2 (SKP52_10525).
Step 2: dTDP-glucose <=> dTDP-4-oxo-6-deoxy-D-glucose. dTDP-glucose <=> dTDP-4-oxo-6-deoxy-D-glucose + H2O (R06513, EC 4.2.1.46). Catalysed by dTDP-glucose 4,6-dehydratase: rfbB (SKP52_10530).
Step 3: dTDP-4-oxo-6-deoxy-D-glucose <=> dTDP-4-dehydro-beta-L-rhamnose. Reaction R06514. No gene is listed for this step.
Step 4: dTDP-4-dehydro-beta-L-rhamnose <=> dTDP-L-rhamnose. Reaction R02777. No gene is listed for this step.

## Lutein biosynthesis, plants, lycopene => lutein (module M01040, partly present)
Step 1: Lycopene <=> delta-Carotene. Reaction R06963. No gene is listed for this step.
Step 2: delta-Carotene <=> alpha-Carotene (R06962, EC 5.5.1.19). Catalysed by lycopene beta-cyclase: SKP52_02250.
Step 3: alpha-Carotene <=> Zeinoxanthin. alpha-Carotene + 2 Reduced ferredoxin + H+ + Oxygen <=> Zeinoxanthin + 2 Oxidized ferredoxin + H2O (R07530, EC 1.14.15.24). Catalysed by beta-carotene 3-hydroxylase: SKP52_17370.
Step 4: Zeinoxanthin <=> Lutein. Reaction R07531. No gene is listed for this step.

## Further reactions
- Delta7-Avenasterol <=> 5-Dehydroavenasterol. Delta7-Avenasterol + 2 Ferrocytochrome b5 + Oxygen + 2 H+ <=> 5-Dehydroavenasterol + 2 Ferricytochrome b5 + 2 H2O (R07486, EC 1.14.19.20). Catalysed by Delta7-sterol 5-desaturase: SKP52_02245.
- Episterol <=> 5-Dehydroepisterol. Episterol + 2 Ferrocytochrome b5 + Oxygen + 2 H+ <=> 5-Dehydroepisterol + 2 Ferricytochrome b5 + 2 H2O (R07491, EC 1.14.19.20). Catalysed by Delta7-sterol 5-desaturase: SKP52_02245.
- 3-Oxo-OPC8-CoA <=> OPC6-CoA. OPC6-CoA + Acetyl-CoA <=> CoA + 3-Oxo-OPC8-CoA (R07891, EC 2.3.1.16). Catalysed by acetyl-CoA acyltransferase: fadA1 (SKP52_02120), fadA2 (SKP52_03120).
- 3-Oxo-OPC6-CoA <=> OPC4-CoA. OPC4-CoA + Acetyl-CoA <=> CoA + 3-Oxo-OPC6-CoA (R07895, EC 2.3.1.16). Catalysed by acetyl-CoA acyltransferase: fadA1, fadA2.
- 3-Oxo-OPC4-CoA <=> (+)-7-Isojasmonic acid CoA. (+)-7-Isojasmonic acid CoA + Acetyl-CoA <=> CoA + 3-Oxo-OPC4-CoA (R07899, EC 2.3.1.16). Catalysed by acetyl-CoA acyltransferase: fadA1, fadA2.
- Acetyl-CoA <=> Acetoacetyl-CoA. 2 Acetyl-CoA <=> CoA + Acetoacetyl-CoA (R00238, EC 2.3.1.16, 2.3.1.9). Catalysed by acetyl-CoA C-acetyltransferase: fadA1, fadA2, SKP52_08800, thlA (SKP52_11160), SKP52_12800, SKP52_12805, SKP52_16255, phaA (SKP52_19815).
- 1,4-Dihydroxy-2-naphthoyl-CoA <=> 1,4-Dihydroxy-2-naphthoate. 1,4-Dihydroxy-2-naphthoyl-CoA + H2O <=> 1,4-Dihydroxy-2-naphthoate + CoA (R07262, EC 3.1.2.28). Catalysed by 1,4-dihydroxy-2-naphthoyl-CoA hydrolase: SKP52_00945.
- 2-Phosphoglycolate <=> Glycolate. 2-Phosphoglycolate + H2O <=> Glycolate + Orthophosphate (R01334, EC 3.1.3.18). Catalysed by phosphoglycolate phosphatase: SKP52_07620, SKP52_14040, SKP52_24075.
- Hydrogen peroxide <=> Oxygen. 2 Hydrogen peroxide <=> Oxygen + 2 H2O (R00009, EC 1.11.1.6). Catalysed by catalase: katE (SKP52_10970), katA (SKP52_13240).
- Glycine <=> L-Serine. 5,10-Methylenetetrahydrofolate + Glycine + H2O <=> Tetrahydrofolate + L-Serine (R00945, EC 2.1.2.1). Catalysed by glycine hydroxymethyltransferase: glyA (SKP52_07055).
- Hydroxypyruvate <=> D-Glycerate. D-Glycerate + NAD+ <=> Hydroxypyruvate + NADH + H+ (R01388, EC 1.1.1.26). Catalysed by glyoxylate reductase: gyaR (SKP52_11180).
- Glycine <=> Ammonia. Glycine + Tetrahydrofolate + NAD+ <=> 5,10-Methylenetetrahydrofolate + Ammonia + CO2 + NADH + H+ (R01221, EC 1.4.1.27). Catalysed by glycine cleavage system P protein (glycine dehydrogenase) subunit 1: gcvPA (SKP52_14740); glycine cleavage system P protein (glycine dehydrogenase) subunit 2: gcvPB (SKP52_14735); dihydrolipoyl dehydrogenase: lpd3 (SKP52_03360), lpd (SKP52_08840); glycine cleavage system T protein (aminomethyltransferase): gcvT (SKP52_14755); glycine cleavage system H protein: SKP52_14750.
- Demethylmenaquinol <=> Menaquinol. Demethylmenaquinol + S-Adenosyl-L-methionine <=> Menaquinol + S-Adenosyl-L-homocysteine (R09736, EC 2.1.1.163). Catalysed by demethylmenaquinone methyltransferase / 2-methoxy-6-polyprenyl-1,4-benzoquinol methylase: ubiE.
- D-Fructose 6-phosphate <=> D-Mannose 6-phosphate. D-Mannose 6-phosphate <=> D-Fructose 6-phosphate (R00772, EC 5.3.1.8). Catalysed by mannose-6-phosphate isomerase: SKP52_03990, SKP52_10625, SKP52_22160.
- D-Mannose 6-phosphate <=> D-Mannose 1-phosphate (R01818, EC 5.4.2.8). Catalysed by phosphomannomutase: exoC (SKP52_21175).
- D-Mannose 1-phosphate <=> GDP-mannose. GTP + D-Mannose 1-phosphate <=> Diphosphate + GDP-mannose (R00885, EC 2.7.7.13). Catalysed by mannose-1-phosphate guanylyltransferase: xanB (SKP52_10630), algA (SKP52_22275).
- Glycine <=> 5-Aminolevulinate. Succinyl-CoA + Glycine <=> 5-Aminolevulinate + CoA + CO2 (R00830, EC 2.3.1.37). Catalysed by 5-aminolevulinate synthase: hemA1 (SKP52_09025), hemA2 (SKP52_22615).
- Anthraniloyl-CoA <=> 2-Methylquinolin-4-ol. Anthraniloyl-CoA + 2 Malonyl-CoA <=> 2-Methylquinolin-4-ol + 3 CO2 + 3 CoA (R12049, EC 2.3.1.-). Catalysed by acyl carrier protein: SKP52_03715, SKP52_05540, SKP52_15165.
- Indoleglycerol phosphate <=> Indole. Indoleglycerol phosphate <=> Indole + D-Glyceraldehyde 3-phosphate (R02340, EC 4.2.1.20). Catalysed by tryptophan synthase alpha chain: trpA; tryptophan synthase beta chain: trpB.
- L-Methionine <=> S-Adenosyl-L-methionine. Orthophosphate + Diphosphate + S-Adenosyl-L-methionine <=> ATP + L-Methionine + H2O (R00177, EC 2.5.1.6). Catalysed by S-adenosylmethionine synthetase: metK (SKP52_02230).
- L-Tryptophan <=> 7-Chloro-L-tryptophan. L-Tryptophan + FADH2 + Cl- + Oxygen + H+ <=> 7-Chloro-L-tryptophan + FAD + 2 H2O (R09570, EC 1.14.19.9). Catalysed by tryptophan 7-halogenase: SKP52_06765, SKP52_06780, SKP52_12890.
- Canthaxanthin <=> Phoenicoxanthin. Canthaxanthin + 2 Reduced ferredoxin + H+ + Oxygen <=> Phoenicoxanthin + 2 Oxidized ferredoxin + H2O (R07568, EC 1.14.15.24). Catalysed by beta-carotene 3-hydroxylase: SKP52_17370.
- Phoenicoxanthin <=> Astaxanthin. Phoenicoxanthin + 2 Reduced ferredoxin + H+ + Oxygen <=> Astaxanthin + 2 Oxidized ferredoxin + H2O (R07572, EC 1.14.15.24). Catalysed by beta-carotene 3-hydroxylase: SKP52_17370.
- L-Arogenate <=> L-Tyrosine. L-Arogenate + NAD+ <=> L-Tyrosine + CO2 + NADH + H+ (R00732, EC 1.3.1.43). Catalysed by cyclohexadieny/prephenate dehydrogenase: SKP52_20575.
- L-Arogenate <=> L-Phenylalanine. L-Arogenate <=> L-Phenylalanine + H2O + CO2 (R00691, EC 4.2.1.51). Catalysed by prephenate dehydratase: SKP52_04765.
- L-Glutamate + L-Cysteine => gamma-L-Glutamyl-L-cysteine. ATP + L-Glutamate + L-Cysteine <=> ADP + Orthophosphate + gamma-L-Glutamyl-L-cysteine (R00894, EC 6.3.2.2). Catalysed by glutamate---cysteine ligase: gsh (SKP52_00185).
- L-Histidine => Hercynine. L-Histidine + 3 S-Adenosyl-L-methionine + H+ <=> Hercynine + 3 S-Adenosyl-L-homocysteine (R01169, EC 2.1.1.44). Catalysed by L-histidine Nalpha-methyltransferase: SKP52_19325.
- trans,trans-Farnesyl diphosphate <=> di-trans,poly-cis-Undecaprenyl diphosphate. trans,trans-Farnesyl diphosphate + 8 Isopentenyl diphosphate <=> di-trans,poly-cis-Undecaprenyl diphosphate + 8 Diphosphate (R06447, EC 2.5.1.31). Catalysed by undecaprenyl diphosphate synthase: uppS (SKP52_15325).
- trans,trans-Farnesyl diphosphate <=> all-trans-Octaprenyl diphosphate. trans,trans-Farnesyl diphosphate + 5 Isopentenyl diphosphate <=> all-trans-Octaprenyl diphosphate + 5 Diphosphate (R09248, EC 2.5.1.90). Catalysed by octaprenyl-diphosphate synthase: SKP52_01130, ispB (SKP52_07140).
- Acyl-carrier protein + Malonyl-CoA <=> Malonyl-[acyl-carrier protein]. Malonyl-CoA + Acyl-carrier protein <=> CoA + Malonyl-[acyl-carrier protein] (R01626, EC 2.3.1.39). Catalysed by [acyl-carrier-protein] S-malonyltransferase: fabD (SKP52_14885), SKP52_21450.
- Acetyl-CoA <=> Malonyl-CoA. ATP + Acetyl-CoA + HCO3- <=> ADP + Orthophosphate + Malonyl-CoA (R00742, EC 6.4.1.2). Catalysed by acetyl-CoA carboxylase, biotin carboxylase subunit: accC (SKP52_06485); acetyl-CoA carboxylase carboxyl transferase subunit alpha: accA (SKP52_16200); acetyl-CoA carboxylase carboxyl transferase subunit beta: accD (SKP52_09955); acetyl-CoA carboxylase biotin carboxyl carrier protein: SKP52_06490.
- Acetaldehyde <=> Acetate. Acetaldehyde + NAD+ + H2O <=> Acetate + NADH + H+ (R00710, EC 1.2.1.3). Catalysed by aldehyde dehydrogenase (NAD+): sapD (SKP52_17925), alkH (SKP52_24520).
- Acetate <=> Acetyl-CoA. ATP + Acetate + CoA <=> AMP + Diphosphate + Acetyl-CoA (R00235, EC 6.2.1.1). Catalysed by acetyl-CoA synthetase: acsA (SKP52_16265).
- Propanoyl-CoA + Acetyl-CoA <=> 2-Methylacetoacetyl-CoA. Propanoyl-CoA + Acetyl-CoA <=> CoA + 2-Methylacetoacetyl-CoA (R00927, EC 2.3.1.16). Catalysed by acetyl-CoA acyltransferase: fadA1, fadA2.
- cis-beta-D-Glucosyl-2-hydroxycinnamate <=> cis-2-Hydroxycinnamate. cis-beta-D-Glucosyl-2-hydroxycinnamate + H2O <=> cis-2-Hydroxycinnamate + D-Glucose (R04998, EC 3.2.1.21). Catalysed by beta-glucosidase: SKP52_06800, SKP52_07900, SKP52_11960, bglX (SKP52_12740), SKP52_19785; beta-glucosidase: bglA (SKP52_12715).
- Malonyl-CoA <=> Dodecanoyl-[acyl-carrier protein]. Malonyl-CoA + Acetyl-CoA <=> Dodecanoyl-[acyl-carrier protein] (R11671). Catalysed by 3-oxoacyl-[acyl-carrier protein] reductase: SKP52_04185, nodG (SKP52_14880), SKP52_16605, SKP52_17435, SKP52_22370; enoyl-[acyl-carrier protein] reductase I: fabI (SKP52_04980); [acyl-carrier-protein] S-malonyltransferase: fabD, SKP52_21450.
- L-Aspartate <=> Oxaloacetate. L-Aspartate + 2-Oxoglutarate <=> Oxaloacetate + L-Glutamate (R00355, EC 2.6.1.1). Catalysed by aspartate aminotransferase: aatA.
- Oxaloacetate <=> Phosphoenolpyruvate. ATP + Oxaloacetate <=> ADP + Phosphoenolpyruvate + CO2 (R00341, EC 4.1.1.49). Catalysed by phosphoenolpyruvate carboxykinase (ATP): pckA (SKP52_18390).
- Pyruvate <=> Phosphoenolpyruvate. ATP + Pyruvate <=> ADP + Phosphoenolpyruvate (R00200, EC 2.7.1.40). Catalysed by pyruvate kinase: pyk (SKP52_04385).
- Pyruvate <=> Acetyl-CoA. Pyruvate + CoA + NAD+ <=> Acetyl-CoA + CO2 + NADH + H+ (R00209, EC 1.2.1.104). Catalysed by pyruvate dehydrogenase E1 component subunit alpha: pdhA (SKP52_07195); pyruvate dehydrogenase E1 component subunit beta: pdhB (SKP52_07200); dihydrolipoyl dehydrogenase: lpd3, lpd; pyruvate dehydrogenase E2 component (dihydrolipoyllysine-residue acetyltransferase): SKP52_08850.
- Pyruvate <=> Acetyl-CoA. 2 Reduced ferredoxin + Acetyl-CoA + CO2 + 2 H+ <=> 2 Oxidized ferredoxin + Pyruvate + CoA (R01196, EC 1.2.7.11). Catalysed by 2-oxoglutarate/2-oxoacid ferredoxin oxidoreductase subunit alpha: korA (SKP52_10375); 2-oxoglutarate/2-oxoacid ferredoxin oxidoreductase subunit beta: korB (SKP52_10365).
- Sinapyl alcohol <=> Syringyl lignin (R03919, EC 1.11.1.21). Catalysed by catalase-peroxidase: katG (SKP52_14430).
- L-Tyrosine <=> 3-(4-Hydroxyphenyl)pyruvate. L-Tyrosine + 2-Oxoglutarate <=> 3-(4-Hydroxyphenyl)pyruvate + L-Glutamate (R00734, EC 2.6.1.1, 2.6.1.9). Catalysed by aspartate aminotransferase: aatA; histidinol-phosphate aminotransferase: hisC.
- Coniferyl alcohol <=> Guaiacyl lignin (R02596, EC 1.11.1.21). Catalysed by catalase-peroxidase: katG.
- 4-Coumaryl alcohol <=> p-Hydroxyphenyl lignin (R04007, EC 1.11.1.21). Catalysed by catalase-peroxidase: katG.
- all-trans-Neurosporene <=> beta-Zeacarotene (R04801, EC 5.5.1.19). Catalysed by lycopene beta-cyclase: SKP52_02250.
- Dimethylallyl diphosphate <=> tRNA containing 6-isopentenyladenosine. Dimethylallyl diphosphate + tRNA adenine <=> Diphosphate + tRNA containing 6-isopentenyladenosine (R01122, EC 2.5.1.75). Catalysed by tRNA dimethylallyltransferase: miaA (SKP52_12110).
- Dimethylallyl diphosphate <=> 1-Hydroxy-2-methyl-2-butenyl 4-diphosphate. Dimethylallyl diphosphate + 2 Oxidized ferredoxin + H2O <=> 1-Hydroxy-2-methyl-2-butenyl 4-diphosphate + 2 Reduced ferredoxin + 2 H+ (R08210, EC 1.17.7.4). Catalysed by 4-hydroxy-3-methylbut-2-en-1-yl diphosphate reductase: ispH.
- Menaquinone <=> Menaquinol. Menaquinone + H+ + NADH <=> Menaquinol + NAD+ (R02964, EC 1.6.5.2). Catalysed by NAD(P)H dehydrogenase (quinone): qorB (SKP52_00850).
- Isochorismate <=> Salicylate. Isochorismate <=> Salicylate + Pyruvate (R06602, EC 4.2.99.21). Catalysed by isochorismate pyruvate lyase: SKP52_07025.
- Phylloquinol <=> Phylloquinone. Phylloquinone + NADH + H+ <=> Phylloquinol + NAD+ (R03816, EC 1.6.5.2). Catalysed by NAD(P)H dehydrogenase (quinone): qorB.
- L-Valine <=> 3-Methyl-2-oxobutanoic acid. L-Valine + H2O + NAD+ <=> 3-Methyl-2-oxobutanoic acid + Ammonia + NADH + H+ (R01434, EC 1.4.1.9). Catalysed by leucine dehydrogenase: ldh1 (SKP52_12340), ldh2 (SKP52_15415).
- L-Isoleucine <=> (S)-3-Methyl-2-oxopentanoic acid. L-Isoleucine + NAD+ + H2O <=> (S)-3-Methyl-2-oxopentanoic acid + Ammonia + NADH + H+ (R02196, EC 1.4.1.9). Catalysed by leucine dehydrogenase: ldh1, ldh2.
- 2-Oxoglutarate <=> Succinyl-CoA. 2 Reduced ferredoxin + Succinyl-CoA + CO2 + 2 H+ <=> 2 Oxidized ferredoxin + 2-Oxoglutarate + CoA (R01197, EC 1.2.7.11, 1.2.7.3). Catalysed by 2-oxoglutarate/2-oxoacid ferredoxin oxidoreductase subunit alpha: korA; 2-oxoglutarate/2-oxoacid ferredoxin oxidoreductase subunit beta: korB.
- 2-Oxoglutarate <=> Succinyl-CoA. 2-Oxoglutarate + CoA + NAD+ <=> Succinyl-CoA + CO2 + NADH + H+ (R08549, EC 1.2.1.105). Catalysed by 2-oxoglutarate dehydrogenase E1 component: sucA (SKP52_03345); dihydrolipoyl dehydrogenase: lpd3, lpd; 2-oxoglutarate dehydrogenase E2 component (dihydrolipoamide succinyltransferase): sucB (SKP52_03350).
- L-Glutamate <=> 2-Oxoglutarate. 2 L-Glutamate + NADP+ <=> L-Glutamine + 2-Oxoglutarate + NADPH + H+ (R00114, EC 1.4.1.13). Catalysed by glutamate synthase (NADPH) large chain: gltB (SKP52_14340); glutamate synthase (NADPH) small chain: gltD (SKP52_14330).
- L-Glutamate <=> L-Glutamyl 5-phosphate. ATP + L-Glutamate <=> ADP + L-Glutamyl 5-phosphate (R00239, EC 2.7.2.11). Catalysed by glutamate 5-kinase: proB (SKP52_03395).
- L-Glutamate <=> N-Acetyl-L-glutamate. Acetyl-CoA + L-Glutamate <=> CoA + N-Acetyl-L-glutamate (R00259, EC 2.3.1.1). Catalysed by glutamate N-acetyltransferase / amino-acid N-acetyltransferase: argJ (SKP52_17930).
- N-Acetyl-L-glutamate <=> N-Acetyl-L-glutamate 5-phosphate. ATP + N-Acetyl-L-glutamate <=> ADP + N-Acetyl-L-glutamate 5-phosphate (R02649, EC 2.7.2.8). Catalysed by acetylglutamate kinase: argB (SKP52_19280).
- L-Glutamate + L-Aspartate 4-semialdehyde <=> 2-Oxoglutarate + L-2,4-Diaminobutanoate (R06977, EC 2.6.1.76). Catalysed by diaminobutyrate-2-oxoglutarate transaminase: ectB (SKP52_15795).
- Uroporphyrinogen I <=> Coproporphyrinogen I. Uroporphyrinogen I <=> Coproporphyrinogen I + 4 CO2 (R04972, EC 4.1.1.37). Catalysed by uroporphyrinogen decarboxylase: hemE.
- Heme <=> Heme O. Heme + H2O + trans,trans-Farnesyl diphosphate <=> Heme O + Diphosphate (R07411, EC 2.5.1.141). Catalysed by heme o synthase: ctaB (SKP52_06715).
- Heme O <=> Heme A. Heme O + H2O + 2 Acceptor <=> Heme A + 2 Reduced acceptor (R07412, EC 1.17.99.9). Catalysed by heme a synthase: ctaA (SKP52_03225).
- Heme <=> Biliverdin-IX-delta. Heme + 3 Reduced acceptor + 3 Oxygen <=> Biliverdin-IX-delta + CO + Fe2+ + 3 Acceptor + 3 H2O (R11816, EC 1.14.99.58). Catalysed by heme oxygenase (biliverdin-IX-beta and delta-forming): SKP52_21700.
- 3-Phospho-D-glycerate <=> 3-Phospho-D-glyceroyl phosphate. ATP + 3-Phospho-D-glycerate <=> ADP + 3-Phospho-D-glyceroyl phosphate (R01512, EC 2.7.2.3). Catalysed by phosphoglycerate kinase: pgk (SKP52_08425).
- 3-Phospho-D-glycerate <=> 3-Phosphonooxypyruvate. 3-Phospho-D-glycerate + NAD+ <=> 3-Phosphonooxypyruvate + NADH + H+ (R01513, EC 1.1.1.95). Catalysed by D-3-phosphoglycerate dehydrogenase / 2-oxoglutarate reductase: serA (SKP52_04735).
- L-Serine <=> Pyruvate. L-Serine <=> Pyruvate + Ammonia (R00220, EC 4.3.1.17, 4.3.1.19). Catalysed by L-serine dehydratase: sdaA (SKP52_16425); threonine dehydratase: SKP52_09060, SKP52_16530.
- L-Serine <=> O-Phospho-L-serine. O-Phospho-L-serine + H2O <=> L-Serine + Orthophosphate (R00582, EC 3.1.3.3). Catalysed by phosphoserine phosphatase: SKP52_12105.
- O-Phospho-L-serine <=> 3-Phosphonooxypyruvate. O-Phospho-L-serine + 2-Oxoglutarate <=> 3-Phosphonooxypyruvate + L-Glutamate (R04173, EC 2.6.1.52). Catalysed by phosphoserine aminotransferase: serC (SKP52_04740).
- L-Cystathionine <=> L-Homocysteine. L-Cystathionine + H2O <=> L-Homocysteine + Ammonia + Pyruvate (R01286, EC 4.4.1.13). Catalysed by cysteine-S-conjugate beta-lyase: metC (SKP52_00560), SKP52_23000.
- L-Homocysteine <=> L-Methionine. 5-Methyltetrahydrofolate + L-Homocysteine <=> Tetrahydrofolate + L-Methionine (R00946, EC 2.1.1.13). Catalysed by 5-methyltetrahydrofolate--homocysteine methyltransferase: metH1 (SKP52_03775), metH2 (SKP52_03780).
- 2-(2'-Methylthio)ethylmalic acid <=> 3-(2'-Methylthio)ethylmalic acid (R08620, EC 4.2.1.170). Catalysed by 3-isopropylmalate/(R)-2-methylmalate dehydratase large subunit: leuC1, leuC2.
- 2-Oxo-5-methylthiopentanoic acid <=> Homomethionine. 2-Oxo-5-methylthiopentanoic acid + L-Amino acid <=> Homomethionine + 2-Oxo acid (R08622, EC 2.6.1.-). Catalysed by branched-chain amino acid aminotransferase: ilvE.
- L-Homocysteine <=> L-Methionine. 5-Methyltetrahydropteroyltri-L-glutamate + L-Homocysteine <=> Tetrahydropteroyltri-L-glutamate + L-Methionine (R04405, EC 2.1.1.14). Catalysed by 5-methyltetrahydropteroyltriglutamate--homocysteine methyltransferase: SKP52_06075, metE (SKP52_12220).
- 2-Phospho-D-glycerate <=> Phosphoenolpyruvate. 2-Phospho-D-glycerate <=> Phosphoenolpyruvate + H2O (R00658, EC 4.2.1.11). Catalysed by enolase 1/2/3: eno1 (SKP52_06060), eno2 (SKP52_07185).
- 2-Phospho-D-glycerate <=> 3-Phospho-D-glycerate (R01518, EC 5.4.2.11). Catalysed by 2,3-bisphosphoglycerate-dependent phosphoglycerate mutase: gpmA (SKP52_20860).
- Ammonia <=> L-Glutamine. L-Glutamine + H2O <=> L-Glutamate + Ammonia (R00256, EC 3.5.1.2, 6.3.5.5). Catalysed by glutaminase: glsA (SKP52_21385); carbamoyl-phosphate synthase large subunit: carB; carbamoyl-phosphate synthase small subunit: carA; phosphoribosylformylglycinamidine synthase subunit PurQ / glutaminase: purQ (SKP52_16885).
- L-Proline <=> (S)-1-Pyrroline-5-carboxylate. L-Proline + NAD+ <=> (S)-1-Pyrroline-5-carboxylate + NADH + H+ (R01248, EC 1.5.1.2). Catalysed by pyrroline-5-carboxylate reductase: SKP52_03820.
- L-Proline <=> (S)-1-Pyrroline-5-carboxylate. L-Proline + NADP+ <=> (S)-1-Pyrroline-5-carboxylate + NADPH + H+ (R01251, EC 1.5.1.2). Catalysed by pyrroline-5-carboxylate reductase: SKP52_03820.
- L-Proline <=> (S)-1-Pyrroline-5-carboxylate. L-Proline + Quinone <=> (S)-1-Pyrroline-5-carboxylate + Hydroquinone (R01253, EC 1.5.5.2). Catalysed by RHH-type transcriptional regulator, proline utilization regulon repressor / proline dehydrogenase / delta 1-pyrroline-5-carboxylate dehydrogenase: putA (SKP52_21985).
- ATP + Glycerol <=> ADP + sn-Glycerol 3-phosphate (R00847, EC 2.7.1.30). Catalysed by glycerol kinase: SKP52_04125, glpK (SKP52_15285).
- Links 1-Acylglycerol and Glycerol. 1-Acylglycerol + H2O <=> Glycerol + Fatty acid (R01351, EC 3.1.1.23). Catalysed by acylglycerol lipase: SKP52_16800.
- Links D-Glyceraldehyde and D-Glycerate. D-Glyceraldehyde + NAD+ + H2O <=> D-Glycerate + NADH + H+ (R01752, EC 1.2.1.3). Catalysed by aldehyde dehydrogenase (NAD+): sapD, alkH.
- Links Triacylglycerol and 1,2-Diacyl-sn-glycerol. Triacylglycerol + H2O <=> 1,2-Diacyl-sn-glycerol + Fatty acid (R02250, EC 3.1.1.3). Catalysed by TAG lipase / steryl ester hydrolase / phospholipase A2 / LPA acyltransferase: SKP52_16805.
- CDP-diacylglycerol <=> Phosphatidylserine. CDP-diacylglycerol + L-Serine <=> CMP + Phosphatidylserine (R01800, EC 2.7.8.8). Catalysed by CDP-diacylglycerol---serine O-phosphatidyltransferase: SKP52_15355.
- Phosphatidylserine <=> Phosphatidylethanolamine. Phosphatidylserine <=> Phosphatidylethanolamine + CO2 (R02055, EC 4.1.1.65). Catalysed by phosphatidylserine decarboxylase: psd (SKP52_15360).
- Phosphatidate <=> CDP-diacylglycerol. CTP + Phosphatidate <=> Diphosphate + CDP-diacylglycerol (R01799, EC 2.7.7.41). Catalysed by phosphatidate cytidylyltransferase: SKP52_15320.
- Phosphatidate <=> 1-Acyl-sn-glycerol 3-phosphate. Phosphatidate + CoA <=> 1-Acyl-sn-glycerol 3-phosphate + Acyl-CoA (R02241, EC 2.3.1.51). Catalysed by 1-acyl-sn-glycerol-3-phosphate acyltransferase: SKP52_20570; TAG lipase / steryl ester hydrolase / phospholipase A2 / LPA acyltransferase: SKP52_16805.
- Phosphatidylcholine <=> 1,2-Diacyl-sn-glycerol. Phosphatidylcholine + H2O <=> 1,2-Diacyl-sn-glycerol + Choline phosphate (R01312, EC 3.1.4.3). Catalysed by phospholipase C: plcN (SKP52_18755).
- Links Triacylglycerol and 1,2-Diacyl-sn-glycerol. Triacylglycerol + CoA <=> 1,2-Diacyl-sn-glycerol + Acyl-CoA (R02251, EC 2.3.1.20). Catalysed by wax synthase / diacylglycerol O-acyltransferase: SKP52_16810, SKP52_17575.
